KG12 (YunliEricHsieh/IMIC): Transport
Organism: an organism or community that the file does not name
44 reactions and 81 genes.
The model file names no subsystems; reactions are grouped by the subsystem or pathway that their identifiers have in BiGG, VMH, KEGG or MetaCyc, so a group may be only a fragment of its pathway.

1. phosphate-transporting ATPase (rxn05145_c0), EC 3.6.3.27, 7.3.2.1
   H2O [cytosol] + ATP [cytosol] + Phosphate [extracellular space] => ADP [cytosol] + 2 Phosphate [cytosol] + H+ [cytosol]
   Genes: (gene-HLV32_RS07760 and gene-HLV32_RS07715) or gene-HLV32_RS07755 or (gene-HLV32_RS07745 and gene-HLV32_RS07740) or (gene-HLV32_RS09335 and gene-HLV32_RS11725 and gene-HLV32_RS11455 and gene-HLV32_RS06010) or gene-HLV32_RS07750
   MetaNetX MNXR102870

2. D-glucose transport via PEP:Pyr PTS (rxn05226_c0)
   D-Glucose [extracellular space] + Phosphoenolpyruvate [cytosol] => Pyruvate [cytosol] + D-glucose-6-phosphate [cytosol]
   Genes: gene-HLV32_RS11675 or gene-HLV32_RS06575 or (gene-HLV32_RS06860 and gene-HLV32_RS09545 and gene-HLV32_RS03645) or gene-HLV32_RS11670
   MetaNetX MNXR100237

3. salicin transport via PEP:Pyr PTS (rxn05647_c0)
   Phosphoenolpyruvate [cytosol] + Salicin [extracellular space] <=> Pyruvate [cytosol] + Salicin-6P [cytosol]
   Genes: gene-HLV32_RS11845 and gene-HLV32_RS11675
   MetaNetX MNXR104266

4. D-glucosamine transport via PEP:Pyr PTS (rxn05569_c0)
   Phosphoenolpyruvate [cytosol] + GLUM [extracellular space] <=> Pyruvate [cytosol] + D-Glucosamine phosphate [cytosol]
   Genes: gene-HLV32_RS11675
   MetaNetX MNXR100034

5. mannitol transport via PEP:Pyr PTS (rxn05617_c0)
   Phosphoenolpyruvate [cytosol] + D-Mannitol [extracellular space] <=> Pyruvate [cytosol] + D-mannitol-1-phosphate [cytosol]
   Genes: gene-HLV32_RS11675 or gene-HLV32_RS07400 or gene-HLV32_RS07400 or gene-HLV32_RS07410
   MetaNetX MNXR101677

6. maltose transport via PEP:Pyr PTS (rxn05607_c0)
   Phosphoenolpyruvate [cytosol] + Maltose [extracellular space] <=> Pyruvate [cytosol] + maltose-6-phosphate [cytosol]
   Genes: gene-HLV32_RS11675 or (gene-HLV32_RS13010 and gene-HLV32_RS01980 and gene-HLV32_RS13000) or (gene-HLV32_RS13000 and gene-HLV32_RS13010 and gene-HLV32_RS01980)
   MetaNetX MNXR101363

7. sucrose transport via PEP:Pyr PTS (rxn05655_c0)
   Phosphoenolpyruvate [cytosol] + Sucrose [extracellular space] <=> Pyruvate [cytosol] + 6-Phosphosucrose [cytosol]
   Genes: gene-HLV32_RS02085 or gene-HLV32_RS12755 or gene-HLV32_RS02085 or (gene-HLV32_RS11675 and gene-HLV32_RS12755) or gene-HLV32_RS02085
   MetaNetX MNXR104643

8. Galactitol transport via PEP:Pyr PTS (rxn05567_c0)
   Phosphoenolpyruvate [cytosol] + Dulcose [extracellular space] <=> Pyruvate [cytosol] + Galactitol 1-phosphate [cytosol]
   Genes: gene-HLV32_RS11675 or (gene-HLV32_RS03710 and gene-HLV32_RS09615) or gene-HLV32_RS03700 or (gene-HLV32_RS03705 and gene-HLV32_RS03655 and gene-HLV32_RS09620 and gene-HLV32_RS03745)
   MetaNetX MNXR100018

9. trehalose transport via PEP:Pyr PTS (rxn02005_c0)
   Phosphoenolpyruvate [cytosol] + TRHL [extracellular space] <=> Pyruvate [cytosol] + Trehalose 6-phosphate [cytosol]
   Genes: gene-HLV32_RS02655 or gene-HLV32_RS02655 or gene-HLV32_RS11675
   MetaNetX MNXR104931

10. rxn11342 (rxn11342_c0)
   Phosphoenolpyruvate [cytosol] + Galactose [extracellular space] <=> Pyruvate [cytosol] + 6-Phospho-D-galactose [cytosol]
   Genes: (gene-HLV32_RS11885 and gene-HLV32_RS11265) or gene-HLV32_RS11880 or gene-HLV32_RS11890
   MetaNetX MNXR136627

11. Methane Transport (rxn10471_c0)
   Methane [extracellular space] <=> Methane [cytosol]
   MetaNetX MNXR96664

12. L-methionine R-oxide transport via ABC system (rxn05614_c0)
   H2O [cytosol] + ATP [cytosol] + L-methionine R-oxide [extracellular space] => ADP [cytosol] + Phosphate [cytosol] + H+ [cytosol] + L-methionine R-oxide [cytosol]
   Genes: gene-HLV32_RS03845 and gene-HLV32_RS09590 and gene-HLV32_RS08495 and gene-HLV32_RS10500 and gene-HLV32_RS08490
   MetaNetX MNXR101487

13. Lead (Pb+2) ABC transporter (rxn10344_c0)
   H2O [cytosol] + ATP [cytosol] + Pb [cytosol] => ADP [cytosol] + Phosphate [cytosol] + H+ [cytosol] + Pb [extracellular space]
   Genes: gene-HLV32_RS01960 and gene-HLV32_RS10385 and gene-HLV32_RS05320 and gene-HLV32_RS07905 and gene-HLV32_RS08260 and gene-HLV32_RS06000 and gene-HLV32_RS08255
   MetaNetX MNXR136339

14. phosphate ABC transporter permease protein (rxn11268_c0)
   PPi [cytosol] + H+ [cytosol] => PPi [extracellular space] + H+ [extracellular space]
   Genes: gene-HLV32_RS01350
   MetaNetX MNXR136581

15. Copper transport via ABC system (rxn10481_c0)
   H2O [cytosol] + ATP [cytosol] + Cu2+ [extracellular space] => ADP [cytosol] + Phosphate [cytosol] + Cu2+ [cytosol] + H+ [cytosol]
   Genes: gene-HLV32_RS06000 and gene-HLV32_RS11505 and gene-HLV32_RS05320 and gene-HLV32_RS10385 and gene-HLV32_RS07905 and gene-HLV32_RS08260 and gene-HLV32_RS01960 and gene-HLV32_RS08255
   MetaNetX MNXR96952

16. chromate transport out via proton antiport (rxn05526_c0), EC 2.A.51.-.-
   H+ [extracellular space] + chromate [cytosol] <=> H+ [cytosol] + chromate [extracellular space]
   Genes: gene-HLV32_RS07035 and gene-HLV32_RS07040
   MetaNetX MNXR96913

17. nonpolar-amino-acid-transporting ATPase (rxn05219_c0), EC 3.6.3.22
   H2O [cytosol] + ATP [cytosol] + L-Methionine [extracellular space] => ADP [cytosol] + Phosphate [cytosol] + L-Methionine [cytosol] + H+ [cytosol]
   Genes: (gene-HLV32_RS03845 and gene-HLV32_RS09590 and gene-HLV32_RS08495 and gene-HLV32_RS10500 and gene-HLV32_RS08490) or gene-HLV32_RS08500
   MetaNetX MNXR101489

18. Choline ABC transport (rxn05184_c0)
   H2O [cytosol] + ATP [cytosol] + Choline sulfate [extracellular space] => ADP [cytosol] + Phosphate [cytosol] + H+ [cytosol] + Choline sulfate [cytosol]
   Genes: gene-HLV32_RS06395
   MetaNetX MNXR96706

19. zinc transport via ABC system (rxn05150_c0), EC 3.A.1.15.-, 7.2.2.s
   H2O [cytosol] + ATP [cytosol] + Zn2+ [extracellular space] => ADP [cytosol] + Phosphate [cytosol] + Zn2+ [cytosol] + H+ [cytosol]
   Genes: gene-HLV32_RS02670 or gene-HLV32_RS02665
   Rhea 29796; MetaNetX MNXR105281

20. D-methionine transport via ABC system (rxn05183_c0), EC 7.4.2.j
   H2O [cytosol] + ATP [cytosol] + D-Methionine [extracellular space] => ADP [cytosol] + Phosphate [cytosol] + H+ [cytosol] + D-Methionine [cytosol]
   Genes: gene-HLV32_RS03845 and gene-HLV32_RS09590 and gene-HLV32_RS08495 and gene-HLV32_RS10500 and gene-HLV32_RS08490
   MetaNetX MNXR101472

21. Butyro-betaine ABC transport (rxn05193_c0)
   H2O [cytosol] + ATP [cytosol] + Butyro-betaine [extracellular space] => ADP [cytosol] + Phosphate [cytosol] + H+ [cytosol] + Butyro-betaine [cytosol]
   Genes: gene-HLV32_RS06760 and gene-HLV32_RS11370 and gene-HLV32_RS11000 and gene-HLV32_RS10995
   MetaNetX MNXR134809

22. Gly-Cys ABC transporters (rxn12848_c0), EC 3.A.1.5.-
   H2O [cytosol] + ATP [cytosol] + Gly-Cys [extracellular space] => ADP [cytosol] + Phosphate [cytosol] + H+ [cytosol] + Gly-Cys [cytosol]
   Genes: gene-HLV32_RS07250 or gene-HLV32_RS07245
   MetaNetX MNXR137158

23. riboflavin transport in via proton symport (rxn05645_c0)
   H+ [extracellular space] + Riboflavin [extracellular space] <=> H+ [cytosol] + Riboflavin [cytosol]
   Genes: gene-HLV32_RS04435
   MetaNetX MNXR104030

24. ATP phosphohydrolase (vitamin B12-importing) (rxn05515_c0), EC 3.6.3.33
   H2O [cytosol] + ATP [cytosol] + Vitamin B12r [extracellular space] => ADP [cytosol] + Phosphate [cytosol] + H+ [cytosol] + Vitamin B12r [cytosol]
   Genes: gene-HLV32_RS03770
   MetaNetX MNXR96474

25. cytosine transport in via proton symport (rxn05527_c0)
   H+ [extracellular space] + Cytosine [extracellular space] <=> H+ [cytosol] + Cytosine [cytosol]
   Genes: gene-HLV32_RS06980
   MetaNetX MNXR96929

26. Mg2+-importing ATPase (rxn08924_c0), EC 3.6.3.2
   H2O [cytosol] + ATP [cytosol] + Mg [extracellular space] => ADP [cytosol] + Phosphate [cytosol] + H+ [cytosol] + Mg [cytosol]
   MetaNetX MNXR101505

27. Maltose-ABC transport (rxn05170_c0), EC 3.6.3.18, 3.6.3.19
   H2O [cytosol] + ATP [cytosol] + Maltose [extracellular space] => ADP [cytosol] + Phosphate [cytosol] + H+ [cytosol] + Maltose [cytosol]
   Genes: gene-HLV32_RS04585

28. Glycine betaine transport via ABC system (rxn05181_c0), EC 3.A.1.12.-
   H2O [cytosol] + ATP [cytosol] + BET [extracellular space] => ADP [cytosol] + Phosphate [cytosol] + H+ [cytosol] + BET [cytosol]
   Genes: (gene-HLV32_RS07570 and gene-HLV32_RS07585 and gene-HLV32_RS07575 and gene-HLV32_RS07355) or (gene-HLV32_RS07350 and gene-HLV32_RS07580 and gene-HLV32_RS10510) or gene-HLV32_RS10995 or (gene-HLV32_RS06760 and gene-HLV32_RS11370 and gene-HLV32_RS11000 and gene-HLV32_RS10995) or (gene-HLV32_RS07585 and gene-HLV32_RS07575 and gene-HLV32_RS07355 and gene-HLV32_RS07570)
   MetaNetX MNXR100314

29. arsenobetaine transport in via ABC system (rxn05504_c0)
   H2O [cytosol] + ATP [cytosol] + ARSENOBETAINE [extracellular space] => ADP [cytosol] + Phosphate [cytosol] + H+ [cytosol] + ARSENOBETAINE [cytosol]
   Genes: gene-HLV32_RS06760 and gene-HLV32_RS11370 and gene-HLV32_RS11000 and gene-HLV32_RS10995
   MetaNetX MNXR134963

30. L-methionine S-oxide transport via ABC system (rxn05613_c0)
   H2O [cytosol] + ATP [cytosol] + L-Methionine S-oxide [extracellular space] => ADP [cytosol] + Phosphate [cytosol] + H+ [cytosol] + L-Methionine S-oxide [cytosol]
   Genes: gene-HLV32_RS03845 and gene-HLV32_RS09590 and gene-HLV32_RS08495 and gene-HLV32_RS10500 and gene-HLV32_RS08490
   MetaNetX MNXR101482

31. monosaccharide-transporting ATPase (rxn05160_c0), EC 3.6.3.17
   H2O [cytosol] + ATP [cytosol] + D-Ribose [extracellular space] => ADP [cytosol] + Phosphate [cytosol] + H+ [cytosol] + D-Ribose [cytosol]
   Genes: gene-HLV32_RS06820 or gene-HLV32_RS06825
   MetaNetX MNXR104034

32. Biotin ABC transporter (rxn05223_c0)
   H2O [cytosol] + ATP [cytosol] + BIOT [extracellular space] => ADP [cytosol] + Phosphate [cytosol] + H+ [cytosol] + BIOT [cytosol]
   Genes: gene-HLV32_RS04730
   MetaNetX MNXR134811

33. ABC-type manganese permease complex (rxn05149_c0), EC 3.6.3.35
   H2O [cytosol] + ATP [cytosol] + Mn2+ [extracellular space] => ADP [cytosol] + Phosphate [cytosol] + Mn2+ [cytosol] + H+ [cytosol]
   Genes: gene-HLV32_RS13055 and gene-HLV32_RS07495
   Rhea 17366; MetaNetX MNXR101680

34. Vitamin ABC transport (rxn05187_c0)
   H2O [cytosol] + ATP [cytosol] + Vitamin B12 [extracellular space] => ADP [cytosol] + Phosphate [cytosol] + H+ [cytosol] + Vitamin B12 [cytosol]
   Genes: gene-HLV32_RS03770
   MetaNetX MNXR125940

35. ATP phosphohydrolase (polar-amino-acid-importing) (rxn05155_c0), EC 3.6.3.21, 7.4.2.1
   H2O [cytosol] + ATP [cytosol] + L-Glutamine [extracellular space] => ADP [cytosol] + Phosphate [cytosol] + L-Glutamine [cytosol] + H+ [cytosol]
   Genes: (gene-HLV32_RS03135 and gene-HLV32_RS03035) or gene-HLV32_RS03135
   MetaNetX MNXR100258

36. GLUt2 (rxn05297_c0)
   L-Glutamate [extracellular space] + H+ [extracellular space] <=> H+ [cytosol] + L-Glutamate [cytosol]
   MetaNetX MNXR100300

37. THRt2 (rxn05300_c0)
   H+ [extracellular space] + L-Threonine [extracellular space] <=> L-Threonine [cytosol] + H+ [cytosol]
   MetaNetX MNXR104850

38. Heme transport via ABC system (rxn05148_c0)
   Heme [extracellular space] + H2O [cytosol] + ATP [cytosol] <=> ADP [cytosol] + Phosphate [cytosol] + Heme [cytosol] + H+ [cytosol]
   MetaNetX MNXR142131

39. Pyridoxal transport (rxn12666_c0)
   Pyridoxal [extracellular space] <=> Pyridoxal [cytosol]
   MetaNetX MNXR103370

40. PHEt6 (rxn05306_c0), EC 2.A.3.1.-
   H+ [extracellular space] + L-Phenylalanine [extracellular space] <=> H+ [cytosol] + L-Phenylalanine [cytosol]
   MetaNetX MNXR102635

41. HISt2 (rxn05299_c0)
   H+ [extracellular space] + L-Histidine [extracellular space] <=> H+ [cytosol] + L-Histidine [cytosol]
   MetaNetX MNXR100645

42. folate transport via proton simport (rxn05255_c0)
   Folate [extracellular space] + H+ [extracellular space] <=> H+ [cytosol] + Folate [cytosol]
   MetaNetX MNXR99612

43. Na+/malate symporter (rxn05207_c0)
   L-Malate [extracellular space] + Na+ [extracellular space] <=> L-Malate [cytosol] + Na+ [cytosol]
   Genes: gene-HLV32_RS09855
   MetaNetX MNXR101368

44. Maltose permease MAL31 (rxn05605_c0), EC 2.A.56.-.-
   H+ [cytosol] + L-Malate [cytosol] => H+ [extracellular space] + L-Malate [extracellular space]
   Genes: gene-HLV32_RS09855
   MetaNetX MNXR101372

Genes: gene-HLV32_RS07760, gene-HLV32_RS07715, gene-HLV32_RS07755, gene-HLV32_RS07745, gene-HLV32_RS07740, gene-HLV32_RS09335, gene-HLV32_RS11725, gene-HLV32_RS11455, gene-HLV32_RS06010, gene-HLV32_RS07750, gene-HLV32_RS11675, gene-HLV32_RS06575, gene-HLV32_RS06860, gene-HLV32_RS09545, gene-HLV32_RS03645, gene-HLV32_RS11670, gene-HLV32_RS03845, gene-HLV32_RS09590, gene-HLV32_RS08495, gene-HLV32_RS10500, gene-HLV32_RS08490, gene-HLV32_RS01960, gene-HLV32_RS10385, gene-HLV32_RS05320, gene-HLV32_RS07905, gene-HLV32_RS08260, gene-HLV32_RS06000, gene-HLV32_RS08255, gene-HLV32_RS01350, gene-HLV32_RS11845, gene-HLV32_RS11505, gene-HLV32_RS07400, gene-HLV32_RS07410, gene-HLV32_RS07035, gene-HLV32_RS07040, gene-HLV32_RS13010, gene-HLV32_RS01980, gene-HLV32_RS13000, gene-HLV32_RS08500, gene-HLV32_RS06395, gene-HLV32_RS02670, gene-HLV32_RS02665, gene-HLV32_RS02085, gene-HLV32_RS12755, gene-HLV32_RS03710, gene-HLV32_RS09615, gene-HLV32_RS03700, gene-HLV32_RS03705, gene-HLV32_RS03655, gene-HLV32_RS09620, gene-HLV32_RS03745, gene-HLV32_RS06760, gene-HLV32_RS11370, gene-HLV32_RS11000, gene-HLV32_RS10995, gene-HLV32_RS07250, gene-HLV32_RS07245, gene-HLV32_RS04435, gene-HLV32_RS03770, gene-HLV32_RS06980, gene-HLV32_RS09855, gene-HLV32_RS04585, gene-HLV32_RS07570, gene-HLV32_RS07585, gene-HLV32_RS07575, gene-HLV32_RS07355, gene-HLV32_RS07350, gene-HLV32_RS07580, gene-HLV32_RS10510, gene-HLV32_RS02655, gene-HLV32_RS06820, gene-HLV32_RS06825, gene-HLV32_RS04730, gene-HLV32_RS13055, gene-HLV32_RS07495, gene-HLV32_RS03135, gene-HLV32_RS03035, gene-HLV32_RS11885, gene-HLV32_RS11265, gene-HLV32_RS11880, gene-HLV32_RS11890